A KEGG organism pathway
Organism: Candidatus Atelocyanobacterium thalassa (Prokaryotes > Bacteria > Cyanobacteriota > Atelocyanobacterium)
Derived from the reference map by orthology, which does not show that the pathway is active here.

Reactions
N-Acetyl-L-glutamate 5-phosphate => N-Acetyl-L-glutamate 5-semialdehyde. N-Acetyl-L-glutamate 5-semialdehyde + Orthophosphate + NADP+ <=> N-Acetyl-L-glutamate 5-phosphate + NADPH + H+ (R03443, EC 1.2.1.38). Catalysed by N-acetyl-gamma-glutamyl-phosphate reductase: UCYN_06990.
L-Aspartate => 4-Phospho-L-aspartate. ATP + L-Aspartate <=> ADP + 4-Phospho-L-aspartate (R00480, EC 2.7.2.4). Catalysed by aspartate kinase: UCYN_09130.
4-Phospho-L-aspartate => L-Aspartate 4-semialdehyde. L-Aspartate 4-semialdehyde + Orthophosphate + NADP+ <=> 4-Phospho-L-aspartate + NADPH + H+ (R02291, EC 1.2.1.11). Catalysed by aspartate-semialdehyde dehydrogenase: UCYN_00340.
Links 2-Oxoglutarate + L-Phenylalanine and L-Glutamate + Phenylpyruvate. L-Phenylalanine + 2-Oxoglutarate <=> Phenylpyruvate + L-Glutamate (R00694, EC 2.6.1.1). Catalysed by aspartate aminotransferase: UCYN_01480.
Links 2-Oxoglutarate + L-Tyrosine and L-Glutamate + 3-(4-Hydroxyphenyl)pyruvate. L-Tyrosine + 2-Oxoglutarate <=> 3-(4-Hydroxyphenyl)pyruvate + L-Glutamate (R00734, EC 2.6.1.1). Catalysed by aspartate aminotransferase: UCYN_01480.
2-Oxoglutarate => Succinyl-CoA. 2-Oxoglutarate + CoA + NAD+ <=> Succinyl-CoA + CO2 + NADH + H+ (R08549, EC 1.2.1.105). Catalysed by dihydrolipoyl dehydrogenase: UCYN_04240.
2-Oxoadipate => Glutaryl-CoA. 2-Oxoadipate + CoA + NAD+ <=> Glutaryl-CoA + CO2 + NADH + H+ (R01933, EC 1.2.1.-). Catalysed by dihydrolipoyl dehydrogenase: UCYN_04240.
Pyruvate => Acetyl-CoA. Pyruvate + CoA + NAD+ <=> Acetyl-CoA + CO2 + NADH + H+ (R00209, EC 1.2.1.104). Catalysed by pyruvate dehydrogenase E1 component subunit alpha: UCYN_07650; pyruvate dehydrogenase E1 component subunit beta: UCYN_06700; dihydrolipoyl dehydrogenase: UCYN_04240; pyruvate dehydrogenase E2 component (dihydrolipoyllysine-residue acetyltransferase): UCYN_01790.
3-Methyl-2-oxobutanoic acid => 2-Methylpropanoyl-CoA. 3-Methyl-2-oxobutanoic acid + CoA + NAD+ <=> 2-Methylpropanoyl-CoA + CO2 + NADH + H+ (R01210, EC 1.2.1.25). Catalysed by dihydrolipoyl dehydrogenase: UCYN_04240.
(S)-3-Methyl-2-oxopentanoic acid => (S)-2-Methylbutanoyl-CoA. (S)-3-Methyl-2-oxopentanoic acid + CoA + NAD+ <=> (S)-2-Methylbutanoyl-CoA + CO2 + NADH + H+ (R03171, EC 1.2.1.25). Catalysed by dihydrolipoyl dehydrogenase: UCYN_04240.
Oxaloacetate <=> L-Aspartate. L-Aspartate + 2-Oxoglutarate <=> Oxaloacetate + L-Glutamate (R00355, EC 2.6.1.1). Catalysed by aspartate aminotransferase: UCYN_01480.
4-Methyl-2-oxopentanoate => 3-Methylbutanoyl-CoA. 4-Methyl-2-oxopentanoate + CoA + NAD+ <=> 3-Methylbutanoyl-CoA + CO2 + NADH + H+ (R01651, EC 1.2.1.25). Catalysed by dihydrolipoyl dehydrogenase: UCYN_04240.

Name of this pathway: 2-Oxocarboxylic acid metabolism - Candidatus Atelocyanobacterium thalassa
KEGG pathway cyu01210
Class: Pathway map

Modules complete in this genome
Pyruvate oxidation, pyruvate => acetyl-CoA (M00307)
